# Cardiolipin Biosynthesis CL(18:0/18:4(6Z,9Z,12Z,15Z)/16:0/22:6(4Z,7Z,10Z,13Z,16Z,19Z)) (SMP0650728)

Organism: Rattus norvegicus
Category: Metabolite Pathway / Metabolic
Propagated by homology from S

## Summary
Cardiolipin (CL) is an important component of the inner mitochondrial membrane where it constitutes about 20% of the total lipid composition. It is essential for the optimal function of numerous enzymes that are involved in mitochondrial energy metabolism (Wikipedia). Cardiolipin biosynthesis occurs mainly in the mitochondria, but there also exists an alternative synthesis route for CDP-diacylglycerol that takes place in the endoplasmic reticulum. This second route may supplement this pathway. All membrane-localized enzymes are coloured dark green in the image. First, dihydroxyacetone phosphate (or glycerone phosphate) from glycolysis is used by the cytosolic enzyme glycerol-3-phosphate dehydrogenase [NAD(+)] to synthesize sn-glycerol 3-phosphate. Second, the mitochondrial outer membrane enzyme glycerol-3-phosphate acyltransferase esterifies an acyl-group to the sn-1 position of sn-glycerol 3-phosphate to form 1-acyl-sn-glycerol 3-phosphate (lysophosphatidic acid or LPA). Third, the enzyme 1-acyl-sn-glycerol-3-phosphate acyltransferase converts LPA into phosphatidic acid (PA or 1,2-diacyl-sn-glycerol 3-phosphate) by esterifying an acyl-group to the sn-2 position of the glycerol backbone. PA is then transferred to the inner mitochondrial membrane to continue cardiolipin synthesis. Fourth, magnesium-dependent phosphatidate cytidylyltransferase catalyzes the conversion of PA into CDP-diacylglycerol. Fifth, CDP-diacylglycerol--glycerol-3-phosphate 3-phosphatidyltransferase synthesizes phosphatidylglycerophosphate (PGP). Sixth, phosphatidylglycerophosphatase and protein-tyrosine phosphatase dephosphorylates PGP to form phosphatidylglycerol (PG). Last, cardiolipin synthase catalyzes the synthesis of cardiolipin by transferring a phosphatidyl group from a second CDP-diacylglycerol to PG. It requires a divalent metal cation cofactor.

## References
PMID 15057822, PMID 22673903, PMID 15489334, PMID 15632090